Vitamin B2 metabolism in Bifidobacterium dentium ATCC 27678
Subsystem of AGORA2 Bifidobacterium dentium ATCC 27678, a genome-scale metabolic model of Bifidobacterium dentium ATCC 27678, version 2.01. It holds 5 reactions and 5 genes.

1. Ferroxidase, EC 1.16.3.1
   4 Fe2+ + 4 H+ + O2 -> 4 Fe3+ + 2 H2O  (cytosol)
   Genes: 6666666.58910.peg.711
   MetaNetX MNXR2250

2. GTP diphosphokinase, EC 2.7.6.5
   ATP + GTP -> AMP + Guanosine 3-diphosphate 5-triphosphate + H+  (cytosol)
   Genes: 6666666.58910.peg.1568 or 6666666.58910.peg.1535
   MetaNetX MNXR69192

3. Riboflavin Kinase, EC 2.7.1.26
   ATP + Riboflavin -> ADP + FMN + H+  (cytosol)
   Genes: 473819.7.266_19_17.peg
   KEGG R00549; MetaNetX MNXR103429

4. FMN Adenylyltransferase, EC 2.7.7.2
   ATP + FMN + H+ -> FAD + Diphosphate  (cytosol)
   Genes: 473819.7.266_19_17.peg
   Rhea 17240; KEGG R00161; MetaNetX MNXR95501

5. FMN reductase, EC 1.5.1.29
   FMN + H+ + NADPH -> Reduced FMN + NADP+  (cytosol)
   Genes: 6666666.58910.peg.749
   MetaNetX MNXR68997

Genes: 6666666.58910.peg.711, 473819.7.266_19_17.peg, 6666666.58910.peg.749, 6666666.58910.peg.1568, 6666666.58910.peg.1535